One subsystem of iCN718 strain model 1400867.3, a genome-scale metabolic model of Acinetobacter baumannii strain 1400867.3: 11 reactions and 11 genes.

1. Phosphopentomutase 2 (deoxyribose), EC 5.4.2.7
   2-Deoxy-D-ribose 1-phosphate ⇌ 2-Deoxy-D-ribose 5-phosphate  (cytosol)

2. Deoxyribose-phosphate aldolase, EC 4.1.2.4
   2-Deoxy-D-ribose 5-phosphate → Acetaldehyde + Glyceraldehyde 3-phosphate  (cytosol)

3. Transketolase, EC 2.2.1.1
   Alpha-D-Ribose 5-phosphate + D-Xylulose 5-phosphate ⇌ Glyceraldehyde 3-phosphate + Sedoheptulose 7-phosphate  (cytosol)
   Genes: ABAYE2116 or (ABAYE2823 and ABAYE2824)

4. Transketolase, EC 2.2.1.1
   D-Erythrose 4-phosphate + D-Xylulose 5-phosphate ⇌ D-Fructose 6-phosphate + Glyceraldehyde 3-phosphate  (cytosol)
   Genes: ABAYE2116 or (ABAYE2823 and ABAYE2824)

5. Transaldolase, EC 2.2.1.2
   Glyceraldehyde 3-phosphate + Sedoheptulose 7-phosphate ⇌ D-Erythrose 4-phosphate + D-Fructose 6-phosphate  (cytosol)
   Genes: ABAYE1510

6. Gluconokinase, EC 2.7.1.12
   ATP C10H12N5O13P3 + D-Gluconate → 6-Phospho-D-gluconate + ADP C10H12N5O10P2 + H+  (cytosol)
   Genes: ABAYE3278

7. 6-phosphogluconate dehydratase, EC 4.2.1.12
   6-Phospho-D-gluconate → 2-Dehydro-3-deoxy-D-gluconate 6-phosphate + H2O  (cytosol)
   Genes: ABAYE3281

8. 2-dehydro-3-deoxy-phosphogluconate aldolase, EC 4.1.2.14, 4.1.2.55
   2-Dehydro-3-deoxy-D-gluconate 6-phosphate → Glyceraldehyde 3-phosphate + Pyruvate  (cytosol)
   Genes: ABAYE3280

9. Phosphopentomutase, EC 5.4.2, 5.4.2.2, 5.4.2.7
   Alpha-D-Ribose 1-phosphate ⇌ Alpha-D-Ribose 5-phosphate  (cytosol)
   Genes: ABAYE2928 or ABAYE3800

10. Ribose-5-phosphate isomerase, EC 5.3.1.6
   Alpha-D-Ribose 5-phosphate ⇌ D-Ribulose 5-phosphate  (cytosol)
   Genes: ABAYE1650

11. Ribulose 5-phosphate 3-epimerase, EC 5.1.3.1
   D-Ribulose 5-phosphate ⇌ D-Xylulose 5-phosphate  (cytosol)
   Genes: ABAYE3114

Subsystem: Pentose phosphate pathway